Organism: Saccharomyces cerevisiae S288C
Source: YMDB

Proteins
Probable 1-acyl-sn-glycerol-3-phosphate acyltransferase (SLC1, YDL052C, P33333); Glycerol-3-phosphate O-acyltransferase 1 (GPT1, YBL011W, P32784); Glycerol-3-phosphate O-acyltransferase 2 (GPT2, YKR067W, P36148); Lysophospholipid acyltransferase (ALE1, YOR175C, Q08548); CDP-diacylglycerol--glycerol-3-phosphate 3-phosphatidyltransferase (PGS1, YCL004W, P25578); Phosphatidate cytidylyltransferase (CDS1, YBR029C, P38221); Cardiolipin synthase (CRD1, YDL142C, Q07560); Lipase 5 (TGL5, YOR081C, Q12043); Lipase 4 (TGL4, YKR089C, P36165); Phosphatidylglycerophosphatase GEP4, mitochondrial (GEP4, YHR100C, P38812); Taz1p (N1NWI7); Cld1p (N1P9W4); Mitochondrial distribution and morphology protein 35 (MDM35, YKL053C-A, O60200); Mitochondrial distribution and morphology protein 10 (MDM10, YAL010C, P18409); Maintenance of mitochondrial morphology protein 1 (MMM1, YLL006W, P41800); Mitochondrial distribution and morphology protein 34 (MDM34, YGL219C, P53083); Phosphatidate cytidylyltransferase, mitochondrial (TAM41, YGR046W, P53230); Protein UPS1, mitochondrial (UPS1, YLR193C, Q05776); Lysophosphatidic acid:oleoyl-CoA acyltransferase 1 (LOA1, YPR139C, Q06508); Mitochondrial distribution and morphology protein 12 (MDM12, YOL009C, Q92328)

Metabolites
Coenzyme A; Glycerol 3-phosphate; Pyrophosphate; LPA(16:0/0:0); Cytidine triphosphate; Palmityl-CoA; Dihydroxyacetone phosphate; Cytidine monophosphate; NADPH; NADP; hexadec-2-enoyl-CoA; palmitoyl-CoA; hydron; water; phosphate; PA(16:0/16:1(9Z)); CL(14:1(9Z)/14:1(11Z)/15:1(9Z)/27:0); 1-MLCL(0:0/16:0/16:0/16:0); 2-MLCL(16:0/16:0/16:0/0:0); CDP-DG(14:1(9Z)/14:1(11Z)); CDP-DG(15:1(9Z)/27:0); PA(14:1(9Z)/14:1(11Z)); PGP(16:0/16:0); PG(16:0/16:0); Glycerone phosphate

Reactions of these enzymes among the pathway's metabolites
1. PA(14:1(9Z)/14:1(11Z)) + Hydrogen Ion + Cytidine triphosphate => Pyrophosphate + CDP-DG(14:1(9Z)/14:1(11Z)); enzyme: Phosphatidate cytidylyltransferase (CDS1), Phosphatidate cytidylyltransferase, mitochondrial (TAM41)
2. CDP-DG(14:1(9Z)/14:1(11Z)) + Glycerol 3-phosphate => PGP(16:0/16:0) + Hydrogen Ion + Cytidine monophosphate; enzyme: CDP-diacylglycerol--glycerol-3-phosphate 3-phosphatidyltransferase (PGS1)
3. PGP(16:0/16:0) + water => phosphate + PG(16:0/16:0); enzyme: Phosphatidylglycerophosphatase GEP4, mitochondrial (GEP4)
4. PG(16:0/16:0) + CDP-DG(15:1(9Z)/27:0) => Cytidine monophosphate + Hydrogen Ion + CL(14:1(9Z)/14:1(11Z)/15:1(9Z)/27:0); enzyme: Cardiolipin synthase (CRD1)
5. CL(14:1(9Z)/14:1(11Z)/15:1(9Z)/27:0) => 1-MLCL(0:0/16:0/16:0/16:0); enzyme: Cld1p (N1P9W4)
6. 2-MLCL(16:0/16:0/16:0/0:0) => CL(14:1(9Z)/14:1(11Z)/15:1(9Z)/27:0); enzyme: Taz1p (N1NWI7)

Pathway: Cardiolipin Biosynthesis CL(14:1(9Z)/14:1(11Z)/15:1(9Z)/27:0) (PW010404)